tRNA charging in Streptomyces coelicolor A3(2)
Subsystem of iMK1208 (Sco-GEM), a genome-scale metabolic model of Streptomyces coelicolor A3(2). It holds 20 reactions and 25 genes.
The model file names no subsystems; reactions are grouped by the subsystem or pathway that their identifiers have in BiGG, VMH, KEGG or MetaCyc, so a group may be only a fragment of its pathway.

1. Alanyl-tRNA synthetase, EC 6.1.1.7
   L-Alanine + ATP + tRNA(Ala) -> L-Alanyl-tRNA(Ala) + AMP + Diphosphate  (cytoplasm)
   Genes: SCO1501

2. Arginyl-tRNA synthetase, EC 6.1.1.19
   L-Arginine + ATP + tRNA(Arg) -> AMP + L-Arginyl-tRNA(Arg) + Diphosphate  (cytoplasm)
   Genes: SCO3304 or SCO5352

3. Asparaginyl-tRNA synthetase, EC 6.1.1.22
   L-Asparagine + ATP + tRNA(Asn) -> AMP + L-Asparaginyl-tRNA(Asn) + Diphosphate  (cytoplasm)

4. Aspartyl-tRNA synthetase, EC 6.1.1.12, 6.1.1.23
   L-Aspartate + ATP + tRNA(Asp) -> AMP + L-Aspartyl-tRNA(Asp) + Diphosphate  (cytoplasm)
   Genes: SCO3795

5. Cysteinyl-tRNA synthetase, EC 6.1.1.15, 6.1.1.16
   ATP + L-Cysteine + tRNA(Cys) -> AMP + L-Cysteinyl-tRNA(Cys) + Diphosphate  (cytoplasm)
   Genes: SCO4235

6. Glutaminyl-tRNA synthetase, EC 6.1.1.18
   ATP + L-Glutamine + tRNA(Gln) -> AMP + L-Glutaminyl-tRNA(Gln) + Diphosphate  (cytoplasm)

7. Glycyl-tRNA synthetase, EC 6.1.1.14
   ATP + Glycine + tRNA(Gly) -> AMP + Glycyl-tRNA(Gly) + Diphosphate  (cytoplasm)
   Genes: SCO2504

8. Histidyl-tRNA synthetase, EC 6.1.1.21
   ATP + L-Histidine + tRNA(His) -> AMP + L-Histidyl-tRNA(His) + Diphosphate  (cytoplasm)
   Genes: SCO1508

9. Isoleucyl-tRNA synthetase, EC 6.1.1.5
   ATP + L-Isoleucine + tRNA(Ile) -> AMP + L-Isoleucyl-tRNA(Ile) + Diphosphate  (cytoplasm)
   Genes: SCO2076

10. Leucyl-tRNA synthetase, EC 6.1.1.4
   ATP + L-Leucine + tRNA(Leu) -> AMP + L-Leucyl-tRNA(Leu) + Diphosphate  (cytoplasm)
   Genes: SCO2571

11. Lysyl-tRNA synthetase, EC 6.1.1.6
   ATP + L-Lysine + tRNA(Lys) -> AMP + L-Lysine-tRNA (Lys) + Diphosphate  (cytoplasm)
   Genes: SCO3303 or SCO3397 or SCO6384

12. Methionyl-tRNA synthetase, EC 6.1.1.10
   ATP + L-Methionine + tRNA(Met) -> AMP + L-Methionyl-tRNA (Met) + Diphosphate  (cytoplasm)
   Genes: SCO3792 or SCO6436

13. Methionyl-tRNA formyltransferase, EC 2.1.2.9
   10-Formyltetrahydrofolate + L-Methionyl-tRNA (Met) -> N-Formylmethionyl-tRNA + H+ + 5,6,7,8-Tetrahydrofolate  (cytoplasm)
   Genes: SCO1473

14. Phenylalanyl-tRNA synthetase, EC 6.1.1.20
   ATP + L-Phenylalanine + tRNA(Phe) -> AMP + L-Phenylalanyl-tRNA(Phe) + Diphosphate  (cytoplasm)
   Genes: SCO1594 and SCO1595

15. Prolyl-tRNA synthetase, EC 6.1.1.15
   ATP + L-Proline + tRNA(Pro) -> AMP + Diphosphate + L-Prolyl-tRNA(Pro)  (cytoplasm)
   Genes: SCO5699

16. Seryl-tRNA synthetase, EC 6.1.1.11
   ATP + L-Serine + tRNA(Ser) -> AMP + Diphosphate + L-Seryl-tRNA(Ser)  (cytoplasm)
   Genes: SCO3961

17. Threonyl-tRNA synthetase, EC 6.1.1.3
   ATP + L-Threonine + tRNA(Thr) -> AMP + Diphosphate + L-Threonyl-tRNA(Thr)  (cytoplasm)
   Genes: SCO1531 or SCO3778

18. Tryptophanyl-tRNA synthetase, EC 6.1.1.2
   ATP + tRNA(Trp) + L-Tryptophan -> AMP + Diphosphate + L-Tryptophanyl-tRNA(Trp)  (cytoplasm)
   Genes: SCO3334 or SCO4839

19. tyrosyl-tRNA synthetase, EC 6.1.1.1
   ATP + tRNA(Tyr) + L-Tyrosine -> AMP + Diphosphate + L-Tyrosyl-tRNA(Tyr)  (cytoplasm)
   Genes: SCO1818

20. Valyl-tRNA synthetase, EC 6.1.1.9
   ATP + tRNA(Val) + L-Valine -> AMP + Diphosphate + L-Valyl-tRNA(Val)  (cytoplasm)
   Genes: SCO2615